Pathway: Vancomycin resistance - Chromobacterium phragmitis IIBBL 112-1
KEGG pathway chri01502
Organism: Chromobacterium phragmitis IIBBL 112-1 (Prokaryotes > Bacteria > Betaproteobacteria > Chromobacterium)
The steps and any description are KEGG's general ones. This genome's genes are matched to them by orthology.
Class: Human Diseases > Drug resistance: antimicrobial

Vancomycin (VCM) is a glycopeptide antibiotic agent that inhibits the synthesis of peptidolgycan in the production of bacterial cell walls. It is active in most Gram-positive bacteria and acts by binding to the D-Ala-D-Ala C-terminus of pentapeptide, thus blocking the addition of subunits to the peptidoglycan backbone. The resistance to VCM was first described among enterococci in the late 1980s in Europe. Subsequently, vancomycin-resistant enteococci (VRE) have been observed in many countries. The genes encoding resistance are carried on plasmids that can tranfer themselves from cell to cell and on tranponsons that can jump from plamids to the chromosome. Up to now, at least six resistance operon types are characterized, namely VanA, VanB, VanC, VanD, VanE and VanG. The VanA and VanB operons are detected on plasmids or in the chromosome, whereas the rest are found in the chromosome. In addition, Streptomyces, which is non-pathogenic, non-glycopeptide-producing actinomycete, also shows high-level resistance to VCM. In Streptomyces, novel genes (vanK and vanJ) are characterized with no counterparts found in the resistance clusters of pathogenic bacteria. The expression of vancomycin resistance pathway is induced by the VanS-VanR two component system, and D-Ala-D-Lac or D-Ala-D-Ser dipsipeptides are formed in place of D-Ala-D-Ala dipeptide. Thus, VCM cannot bind to pentadepsipeptide[D-Lac] or pentadepsipeptide[D-Ser]. The D-Ala-D-Lac variation shows high levels of resistance to VCM, especially in VanA type, wheras the D-Ala-D-Ser variation shows low levels of resistance. The modified pepidoglycan can interact with cross-linking enzymes (PBPs), thus cell wall is successfully formed.

[Genes]
- DK842_12100: D-alanyl-D-alanine dipeptidase [K08641; EC 3.4.13.22]
- DK842_04860: dipeptidase [K08641; EC 3.4.13.22]
- DK842_19550: D-alanine--D-alanine ligase [K01921; EC 6.3.2.4]
- DK842_09590: D-alanine--D-alanine ligase [K01921; EC 6.3.2.4]
- alr (DK842_16690): alanine racemase [K01775; EC 5.1.1.1]
- alr (DK842_04120): alanine racemase [K01775; EC 5.1.1.1]
- DK842_09560: UDP-N-acetylmuramoyl-tripeptide--D-alanyl-D-alanine ligase [K01929; EC 6.3.2.10]
- DK842_09565: phospho-N-acetylmuramoyl-pentapeptide-transferase [K01000; EC 2.7.8.13]
- murG (DK842_09580): undecaprenyldiphospho-muramoylpentapeptide beta-N-acetylglucosaminyltransferase [K02563; EC 2.4.1.227]
